A KEGG organism pathway
Organism: Shewanella sp. H8 (Prokaryotes > Bacteria > other Gammaproteobacteria > Shewanella)
The steps and any description are KEGG's general ones. This genome's genes are matched to them by orthology.

## Reaction sequence 1
(1) Sulfate => Adenylyl sulfate. ATP + Sulfate <=> Diphosphate + Adenylyl sulfate (R00529, EC 2.7.7.4). Catalysed by sulfate adenylyltransferase subunit 1: cysN (ABIS04_03320); sulfate adenylyltransferase subunit 2: cysD (ABIS04_03315).
(2) Adenylyl sulfate => 3'-Phosphoadenylyl sulfate. ATP + Adenylyl sulfate <=> ADP + 3'-Phosphoadenylyl sulfate (R00509, EC 2.7.1.25). Catalysed by adenylylsulfate kinase: cysC (ABIS04_03330).
(3) 3'-Phosphoadenylyl sulfate => Sulfite. Thioredoxin + 3'-Phosphoadenylyl sulfate <=> Thioredoxin disulfide + Sulfite + Adenosine 3',5'-bisphosphate (R02021, EC 1.8.4.8). Catalysed by phosphoadenosine phosphosulfate reductase: ABIS04_03295.
(4) Sulfite => Hydrogen sulfide. Hydrogen sulfide + 3 NADP+ + 3 H2O <=> Sulfite + 3 NADPH + 3 H+ (R00858, EC 1.8.1.2). Catalysed by sulfite reductase (NADPH) flavoprotein alpha-component: ABIS04_03285; sulfite reductase (NADPH) hemoprotein beta-component: cysI (ABIS04_03290).

## Further reactions
- Thiosulfate => Tetrathionate. 2 Thiosulfate + 2 Ferricytochrome c <=> Tetrathionate + 2 Ferrocytochrome c (R00029, EC 1.8.2.2). Catalysed by thiosulfate dehydrogenase: ABIS04_16940.
- Hydrogen sulfide => L-Cysteine. O-Acetyl-L-serine + Hydrogen sulfide <=> L-Cysteine + Acetate (R00897, EC 2.5.1.47). Catalysed by cysteine synthase: cysK (ABIS04_07050), ABIS04_10095.
- Links S,S-Dimethyl-beta-propiothetin and Acrylic acid + Dimethyl sulfide. S,S-Dimethyl-beta-propiothetin <=> Dimethyl sulfide + Acrylic acid (R02574, EC 4.4.1.3). Catalysed by dimethylpropiothetin dethiomethylase: ABIS04_18925.

Name of this pathway: Sulfur cycle - Shewanella sp. H8
KEGG pathway sheh01320
Class: Pathway map

## Modules complete in this genome
- Cysteine biosynthesis, serine => cysteine (M00021)
- Assimilatory sulfate reduction, sulfate => H2S (M00176)
